KBase model GCF_000294515.1: Lipopolysaccharide Biosynthesis / Recycling
Organism: Nocardiopsis alba ATCC BAA-2165
10 reactions.
The model file names no subsystems; reactions are grouped by the subsystem or pathway that their identifiers have in BiGG, VMH, KEGG or MetaCyc, so a group may be only a fragment of its pathway.

1. LPS heptose kinase I (LPS core synthesis) (rxn08708_c0)
   ATP + heptosyl-heptosyl-kdo2-lipidA => ADP + 4 H+ + phospho-heptosyl-heptosyl-kdo2-lipidA  (cytosol)

2. heptosyltransferase III (LPS core synthesis) (rxn08712_c0)
   ADP-L-glycero-D-manno-heptose + phospho-heptosyl-heptosyl-kdo2-lipidA => ADP + heptosyl-phospho-heptosyl-heptosyl-kdo2-lipidA  (cytosol)

3. LPS heptose kinase II (LPS core synthesis) (rxn08709_c0)
   ATP + heptosyl-phospho-heptosyl-heptosyl-kdo2-lipidA => ADP + H+ + phospho-heptosyl-phospho-heptosyl-heptosyl-kdo2-lipidA  (cytosol)

4. 3-deoxy-D-manno-octulosonic acid transferase III (LPS core biosynthesis) (rxn08954_c0)
   CMP-KDO + phospho-heptosyl-phospho-heptosyl-heptosyl-kdo2-lipidA => CMP + H+ + kdo-phospho-heptosyl-phospho-heptosyl-heptosyl-kdo2-lipidA  (cytosol)

5. rhamnosyltransferase I (LPS core biosynthesis) (rxn09225_c0)
   4 H+ + dTDP-rhamnose + kdo-phospho-heptosyl-phospho-heptosyl-heptosyl-kdo2-lipidA => dTDP + inner core oligosaccharide lipid A  (cytosol)

6. glucosyltransferase I (LPS core synthesis) (rxn08618_c0)
   UDP-glucose + inner core oligosaccharide lipid A => UDP + 4 H+ + glucosyl-inner core oligosaccharide lipid A  (cytosol)

7. galactosyltransferase I (LPS core synthesis) (rxn08583_c0)
   UDP-glucose + glucosyl-inner core oligosaccharide lipid A => UDP + galactosyl-glucosyl-inner core oligosaccharide lipid A  (cytosol)

8. glucosyltransferase II (LPS core synthesis) (rxn08619_c0)
   UDP-glucose + galactosyl-glucosyl-inner core oligosaccharide lipid A => UDP + glucosyl-galactosyl-glucosyl-inner core oligosaccharide lipid A  (cytosol)

9. glucosyltransferase III (LPS core synthesis) (rxn08620_c0)
   UDP-glucose + glucosyl-galactosyl-glucosyl-inner core oligosaccharide lipid A => UDP + glucosyl-glucosyl-galactosyl-glucosyl-inner core oligosaccharide lipid A  (cytosol)

10. heptosyltransferase IV (LPS core synthesis) (rxn08713_c0)
   ADP-L-glycero-D-manno-heptose + glucosyl-glucosyl-galactosyl-glucosyl-inner core oligosaccharide lipid A => ADP + core oligosaccharide lipid A  (cytosol)